molybdenum cofactor biosynthesis in an organism or community that the file does not name
Subsystem of KG4_re.fbamodel (YunliEricHsieh/IMIC), a genome-scale metabolic model of an organism or community that the file does not name. It holds 5 reactions and 8 genes.
The model file names no subsystems; reactions are grouped by the subsystem or pathway that their identifiers have in BiGG, VMH, KEGG or MetaCyc, so a group may be only a fragment of its pathway.

reaction | equation | compartment | EC | gene rule | PMID
rxn21729_c0: adenylyltransferase and sulfurtransferase MOCS3 | PPi + Carboxyadenylated-MPT-synthases → ATP + MPT-Synthases | cytosol | 2.7.7.80 | gene-HLX46_RS10820 | -
rxn45425_c0 | S-Adenosyl-L-methionine + GTP + A(H2) ⇌ L-Methionine + H+ + 5'-Deoxyadenosine + an oxidized electron carrier + (8S)-3',8-cyclo-7,8-dihydroguanosine 5'-triphosphate | cytosol | 4.1.99.22 | gene-HLX46_RS08740 | -
rxn45996_c0 | H2O + (8S)-3',8-cyclo-7,8-dihydroguanosine 5'-triphosphate ⇌ PPi + 8-amino-2,12,12-trihydroxy-4,4a,5a,6,9,10,11,11a,12,12a-decahydro-[1,3,2]dioxaphosphinino[4',5':5,6]pyrano[3,2-g]pteridine 2-oxide | cytosol | 4.6.1.17 | gene-HLX46_RS08750 | -
rxn16574_c0: ATP:molybdopterin adenylyltransferase | ATP + Molybdopterin ⇌ PPi + 5'-O-{[({[(5aR,8R,9aR)-2-amino-4-oxo-6-sulfanyl-7-sulfido-3,5,5a,8,9a,10-hexahydro-4H-pyrano[3,2-g]pteridin-8-yl]methoxy}phosphinato)oxy]phosphinato}adenosine | cytosol | 2.7.7.75 | gene-HLX46_RS05820 and gene-HLX46_RS10830 | -
rxn16583_c0: adenylyl-molybdopterin:molybdate molybdate transferase (AMP-forming) | H+ + Molybdate + 5'-O-{[({[(5aR,8R,9aR)-2-amino-4-oxo-6-sulfanyl-7-sulfido-3,5,5a,8,9a,10-hexahydro-4H-pyrano[3,2-g]pteridin-8-yl]methoxy}phosphinato)oxy]phosphinato}adenosine → H2O + AMP + Mo-molybdopterin | cytosol | 2.10.1.1 | gene-HLX46_RS10835 and gene-HLX46_RS05850 and gene-HLX46_RS08745 | -